One subsystem of KBase model GCF_000265405.1, a genome-scale metabolic model of Belliella baltica DSM 15883: 4 reactions and 7 genes.
The model file names no subsystems; reactions are grouped by the subsystem or pathway that their identifiers have in BiGG, VMH, KEGG or MetaCyc, so a group may be only a fragment of its pathway.

1. 3-Hydroxypropionyl-CoA hydro-lyase, EC 4.2.1.116, 4.2.1.17
   3-Hydroxypropanoyl-CoA ⇌ H2O + Acrylyl-CoA  (cytosol)
   Genes: BELBA_RS01865 and BELBA_RS00500

2. L-aspartate 1-carboxy-lyase (beta-alanine-forming), EC 4.1.1.11, 4.1.1.15
   L-Aspartate + H+ → CO2 + beta-Alanine  (cytosol)
   Genes: BELBA_RS05220

3. 3-aminopropanal:NAD+ oxidoreductase, EC 1.2.1.-, 1.2.1.19, 1.2.1.3
   NADH + 2 H+ + beta-Alanine ⇌ H2O + NAD + 3-Aminopropanal  (cytosol)
   Genes: BELBA_RS00345 and BELBA_RS17225 and BELBA_RS06815

4. (R)-Pantoate:beta-alanine ligase (AMP-forming), EC 6.3.2.1
   ATP + beta-Alanine + Pantoate → PPi + AMP + 2 H+ + PAN  (cytosol)
   Genes: BELBA_RS05225

Subsystem: beta-Alanine metabolism